Lactobacillus plantarum strain Nizo2757 (Tjmoutinho/Lactobacillus): Porphyrin and chlorophyll metabolism
Organism: Lactiplantibacillus plantarum
16 reactions and 3 genes.
The model file names no subsystems; reactions are grouped by the subsystem or pathway that their identifiers have in BiGG, VMH, KEGG or MetaCyc, so a group may be only a fragment of its pathway.

- ATP + L-Glutamate + tRNA-Glu => PPi + AMP + H+ + L-Glutamyl-tRNA-Glu in the cytosol. L-Glutamate:tRNA(Glu) ligase (AMP-forming) (EC 6.1.1.17, 6.1.1.24), encoded by 1590_._211_._peg_._2076.
- 2 H+ + Cobalt-precorrin 8 <=> Cobyrinate in the cytosol. precorrin-8X methylmutase (EC 5.4.1.2, 5.4.99.60), encoded by 1590_._211_._peg_._1693.
- 3 H+ + Precorrin 8 <=> Hydrogenobyrinate in the cytosol. Precorrin 8X 11,12-methylmutase (EC 5.4.1.2, 5.4.99.61), encoded by 1590_._211_._peg_._1693.
- Protoporphyrin + Fe2+ <=> Heme + 2 H+ in the cytosol. protoheme ferro-lyase (protoporphyrin-forming) (EC 4.99.1.1), encoded by 1590_._211_._peg_._2364.
- ATP + H+ + Cobinamide => Triphosphate + Adenosyl cobinamide in the cytosol. ATP:cobinamide Cobeta-adenosyltransferase (EC 2.5.1.17), no gene assigned.
- ATP + Adenosyl cobinamide => ADP + H+ + Adenosyl cobinamide phosphate in the cytosol. Adenosyl cobinamide kinase (EC 2.7.1.156), no gene assigned.
- GTP + Adenosyl cobinamide phosphate => PPi + H+ + Adenosylcobinamide-GDP in the cytosol. Adenosyl cobinamide phosphate guanyltransferase (EC 2.7.7.62), no gene assigned.
- alpha-Ribazole + Adenosylcobinamide-GDP => H+ + GMP + Calomide in the cytosol. Adenosylcobalamin 5'-phosphate synthase (EC 2.7.8.26), no gene assigned.
- 6 H2O + 2 Protoporphyrin => 3 O2 + 2 ProtoporphyrinogenIX in the cytosol. Protoporphyrinogen-IX:oxygen oxidoreductase (EC 1.3.3.4), no gene assigned.
- 2 H2O + 2 CO2 + ProtoporphyrinogenIX => O2 + 2 H+ + CoproporphyrinogenIII in the cytosol. Coproporphyrinogen:oxygen oxidoreductase(decarboxylating) (EC 1.3.3.3), no gene assigned.
- 4 CO2 + CoproporphyrinogenIII => 4 H+ + UroporphyrinogenIII in the cytosol. Uroporphyrinogen-III carboxy-lyase (EC 4.1.1.37), no gene assigned.
- 2 S-Adenosyl-L-methionine + UroporphyrinogenIII => 2 S-Adenosyl-homocysteine + H+ + Precorrin 2 in the cytosol. S-Adenosyl-L-methionine:uroporphyrin-III C-methyltransferase (EC 2.1.1.107), no gene assigned.
- NAD + Precorrin 2 => NADH + 2 H+ + Sirohydrochlorin in the cytosol. S-Adenosyl-L-methionine:uroporphyrin-III C-methyltransferase (EC 1.3.1.76), no gene assigned.
- Sirohydrochlorin + Fe2+ => 2 H+ + Siroheme in the cytosol. S-Adenosyl-L-methionine:uroporphyrin-III C-methyltransferase (EC 4.99.1.4), no gene assigned.
- Nicotinate ribonucleotide + Dimethylbenzimidazole => H+ + Niacin + alpha-Ribazole 5'-phosphate in the cytosol. Nicotinate-nucleotide:dimethylbenzimidazole phospho-D-ribosyltransferase (EC 2.4.2.21), no gene assigned.
- H2O + alpha-Ribazole 5'-phosphate => Phosphate + alpha-Ribazole in the cytosol. alpha-ribazole 5-phosphate phosphatase (EC 3.1.3.73), no gene assigned.